Reactions with no subsystem in an organism or community that the file does not name (part 4 of 13)
Subsystem of azospira_genomic (mishakula-group/community_sampling), a genome-scale metabolic model of an organism or community that the file does not name. It holds 112 reactions and 126 genes.

reaction | equation | compartment | EC | gene rule | PMID
(continued) oryzae_rxn15175_oryzae_c0_oryzae_c upper bound + 10 oryzae_rxn15176_oryzae_c0_oryzae_c upper bound + 10 oryzae_rxn15180_oryzae_c0_oryzae_c upper bound + 10 oryzae_rxn15181_oryzae_c0_oryzae_c upper bound + 10 oryzae_rxn15189_oryzae_c0_oryzae_c lower bound + 10 oryzae_rxn15189_oryzae_c0_oryzae_c upper bound + 10 oryzae_rxn15190_oryzae_c0_oryzae_c lower bound + 10 oryzae_rxn15190_oryzae_c0_oryzae_c upper bound + 10 oryzae_rxn15228_oryzae_c0_oryzae_c lower bound + 10 oryzae_rxn15228_oryzae_c0_oryzae_c upper bound + 10 oryzae_rxn15238_oryzae_c0_oryzae_c lower bound + 10 oryzae_rxn15238_oryzae_c0_oryzae_c upper bound + 10 oryzae_rxn15239_oryzae_c0_oryzae_c lower bound + 10 oryzae_rxn15239_oryzae_c0_oryzae_c upper bound + 10 oryzae_rxn15240_oryzae_c0_oryzae_c lower bound + 10 oryzae_rxn15240_oryzae_c0_oryzae_c upper bound + 10 oryzae_rxn15241_oryzae_c0_oryzae_c lower bound + 10 oryzae_rxn15241_oryzae_c0_oryzae_c upper bound + 10 oryzae_rxn15249_oryzae_c0_oryzae_c upper bound + 10 oryzae_rxn15270_oryzae_c0_oryzae_c lower bound + 10 oryzae_rxn15270_oryzae_c0_oryzae_c upper bound + 10 oryzae_rxn15271_oryzae_c0_oryzae_c lower bound + 10 oryzae_rxn15271_oryzae_c0_oryzae_c upper bound + 10 oryzae_rxn15278_oryzae_c0_oryzae_c lower bound + 10 oryzae_rxn15278_oryzae_c0_oryzae_c upper bound + 10 oryzae_rxn15279_oryzae_c0_oryzae_c lower bound + 10 oryzae_rxn15279_oryzae_c0_oryzae_c upper bound + 10 oryzae_rxn15280_oryzae_c0_oryzae_c lower bound + 10 oryzae_rxn15280_oryzae_c0_oryzae_c upper bound + 10 oryzae_rxn15281_oryzae_c0_oryzae_c lower bound + 10 oryzae_rxn15281_oryzae_c0_oryzae_c upper bound + 10 oryzae_rxn15284_oryzae_c0_oryzae_c upper bound + 10 oryzae_rxn15287_oryzae_c0_oryzae_c upper bound + 10 oryzae_rxn15288_oryzae_c0_oryzae_c upper bound + 10 oryzae_rxn15298_oryzae_c0_oryzae_c upper bound + 10 oryzae_rxn15341_oryzae_c0_oryzae_c lower bound + 10 oryzae_rxn15341_oryzae_c0_oryzae_c upper bound + 10 oryzae_rxn15345_oryzae_c0_oryzae_c lower bound + 10 oryzae_rxn15345_oryzae_c0_oryzae_c upper bound + 10 oryzae_rxn15346_oryzae_c0_oryzae_c lower bound + 10 oryzae_rxn15346_oryzae_c0_oryzae_c upper bound + 10 oryzae_rxn15364_oryzae_c0_oryzae_c lower bound + 10 oryzae_rxn15364_oryzae_c0_oryzae_c upper bound + 10 oryzae_rxn15370_oryzae_c0_oryzae_c upper bound + 10 oryzae_rxn15373_oryzae_c0_oryzae_c lower bound + 10 oryzae_rxn15373_oryzae_c0_oryzae_c upper bound + 10 oryzae_rxn15395_oryzae_c0_oryzae_c lower bound + 10 oryzae_rxn15395_oryzae_c0_oryzae_c upper bound + 10 oryzae_rxn15401_oryzae_c0_oryzae_c upper bound + 10 oryzae_rxn15435_oryzae_c0_oryzae_c upper bound + 10 oryzae_rxn15466_oryzae_c0_oryzae_c lower bound + 10 oryzae_rxn15466_oryzae_c0_oryzae_c upper bound + 10 oryzae_rxn15467_oryzae_c0_oryzae_c upper bound + 10 oryzae_rxn15491_oryzae_c0_oryzae_c lower bound + 10 oryzae_rxn15491_oryzae_c0_oryzae_c upper bound + 10 oryzae_rxn15493_oryzae_c0_oryzae_c upper bound + 10 oryzae_rxn15494_oryzae_c0_oryzae_c upper bound + 10 oryzae_rxn15495_oryzae_c0_oryzae_c lower bound + 10 oryzae_rxn15495_oryzae_c0_oryzae_c upper bound + 10 oryzae_rxn15500_oryzae_c0_oryzae_c upper bound + 10 oryzae_rxn15507_oryzae_c0_oryzae_c lower bound + 10 oryzae_rxn15507_oryzae_c0_oryzae_c upper bound + 10 oryzae_rxn15510_oryzae_c0_oryzae_c lower bound + 10 oryzae_rxn15510_oryzae_c0_oryzae_c upper bound + 10 oryzae_rxn15511_oryzae_c0_oryzae_c lower bound + 10 oryzae_rxn15511_oryzae_c0_oryzae_c upper bound + 10 oryzae_rxn15539_oryzae_c0_oryzae_c upper bound + 10 oryzae_rxn15630_oryzae_c0_oryzae_c lower bound + 10 oryzae_rxn15630_oryzae_c0_oryzae_c upper bound + 10 oryzae_rxn15640_oryzae_c0_oryzae_c lower bound + 10 oryzae_rxn15640_oryzae_c0_oryzae_c upper bound + 10 oryzae_rxn15694_oryzae_c0_oryzae_c lower bound + 10 oryzae_rxn15694_oryzae_c0_oryzae_c upper bound + 10 oryzae_rxn15785_oryzae_c0_oryzae_c lower bound + 10 oryzae_rxn15785_oryzae_c0_oryzae_c upper bound + 10 oryzae_rxn15938_oryzae_c0_oryzae_c lower bound + 10 oryzae_rxn15938_oryzae_c0_oryzae_c upper bound + 10 oryzae_rxn15961_oryzae_c0_oryzae_c upper bound + 10 oryzae_rxn16149_oryzae_c0_oryzae_c lower bound + 10 oryzae_rxn16206_oryzae_c0_oryzae_c lower bound + 10 oryzae_rxn16206_oryzae_c0_oryzae_c upper bound + 10 oryzae_rxn16213_oryzae_c0_oryzae_c upper bound + 10 oryzae_rxn16218_oryzae_c0_oryzae_c upper bound + 10 oryzae_rxn16323_oryzae_c0_oryzae_c upper bound + 10 oryzae_rxn19124_oryzae_c0_oryzae_c lower bound + 10 oryzae_rxn19124_oryzae_c0_oryzae_c upper bound + 10 oryzae_rxn20643_oryzae_c0_oryzae_c upper bound + 10 oryzae_rxn21253_oryzae_c0_oryzae_c upper bound + 10 oryzae_rxn21254_oryzae_c0_oryzae_c upper bound + 10 oryzae_rxn25123_oryzae_c0_oryzae_c upper bound + 10 oryzae_rxn25456_oryzae_c0_oryzae_c upper bound + 10 oryzae_rxn25837_oryzae_c0_oryzae_c upper bound + 10 oryzae_rxn25838_oryzae_c0_oryzae_c upper bound + 10 oryzae_rxn25839_oryzae_c0_oryzae_c upper bound + 10 oryzae_rxn26477_oryzae_c0_oryzae_c lower bound + 10 oryzae_rxn27289_oryzae_c0_oryzae_c upper bound + 10 oryzae_rxn27362_c0 lower bound + 10 oryzae_rxn27362_c0 upper bound + 10 oryzae_rxn27378_c0 upper bound + 10 oryzae_rxn27984_oryzae_c0_oryzae_c upper bound + 10 oryzae_rxn31312_oryzae_c0_oryzae_c lower bound + 10 oryzae_rxn31312_oryzae_c0_oryzae_c upper bound + 10 oryzae_rxn32623_oryzae_c0_oryzae_c upper bound + 10 oryzae_rxn32808_oryzae_c0_oryzae_c upper bound + 10 oryzae_rxn33047_oryzae_c0_oryzae_c upper bound + 10 oryzae_rxn33160_oryzae_c0_oryzae_c lower bound + 10 oryzae_rxn33160_oryzae_c0_oryzae_c upper bound + 10 oryzae_rxn33320_oryzae_c0_oryzae_c upper bound + 10 oryzae_rxn33576_oryzae_c0_oryzae_c upper bound + 10 oryzae_rxn33589_oryzae_c0_oryzae_c upper bound + 10 oryzae_rxn33674_oryzae_c0_oryzae_c upper bound + 10 oryzae_rxn33834_oryzae_c0_oryzae_c upper bound + 10 oryzae_rxn33862_oryzae_c0_oryzae_c lower bound + 10 oryzae_rxn33862_oryzae_c0_oryzae_c upper bound + 10 oryzae_rxn33927_oryzae_c0_oryzae_c upper bound + 10 oryzae_rxn34724_oryzae_c0_oryzae_c upper bound + 10 oryzae_rxn36796_oryzae_c0_oryzae_c upper bound + 10 oryzae_rxn36797_oryzae_c0_oryzae_c upper bound + 10 oryzae_rxn36810_oryzae_c0_oryzae_c upper bound + 10 oryzae_rxn38189_oryzae_c0_oryzae_c upper bound + 10 oryzae_rxn38279_oryzae_c0_oryzae_c upper bound + 10 oryzae_rxn38971_oryzae_c0_oryzae_c lower bound + 10 oryzae_rxn38972_oryzae_c0_oryzae_c lower bound + 10 oryzae_rxn38972_oryzae_c0_oryzae_c upper bound + 10 oryzae_rxn39250_oryzae_c0_oryzae_c upper bound + 10 oryzae_rxn39251_oryzae_c0_oryzae_c lower bound + 10 oryzae_rxn39251_oryzae_c0_oryzae_c upper bound + 10 oryzae_rxn39252_oryzae_c0_oryzae_c lower bound + 10 oryzae_rxn39252_oryzae_c0_oryzae_c upper bound + 10 oryzae_rxn42401_oryzae_c0_oryzae_c lower bound + 10 oryzae_rxn43262_c0 lower bound + 10 oryzae_rxn43262_c0 upper bound + 10 oryzae_rxn47799_oryzae_c0_oryzae_c lower bound + 10 oryzae_rxn90001_oryzae_c0_oryzae_c upper bound + 10 oryzae_rxn90029_oryzae_c0_oryzae_c upper bound + 10 oryzae_rxn90053_c0 upper bound + 10 oryzae_rxn90054_oryzae_c0_oryzae_c upper bound + 10 oryzae_rxn90055_c0 upper bound + 10 oryzae_rxn90056_oryzae_c0_oryzae_c upper bound + 10 oryzae_rxn90058_c0 lower bound + 10 oryzae_rxn90058_c0 upper bound + 10 oryzae_rxn90059_c0 lower bound + 10 oryzae_rxn90070_oryzae_c0_oryzae_c lower bound + 10 oryzae_rxn90072_oryzae_c0_oryzae_c lower bound + 10 oryzae_rxn90093_oryzae_c0_oryzae_c lower bound + 10 oryzae_rxn90095_c0 lower bound + 10 oryzae_rxn90115_oryzae_c0_oryzae_c upper bound + 10 oryzae_H2Ot lower bound + 10 oryzae_H2Ot upper bound + 10 oryzae_CO2t lower bound + 10 oryzae_CO2t upper bound + 10 oryzae_O2t lower bound + 10 oryzae_O2t upper bound + 10 oryzae_rxn05481_c0 lower bound + 10 oryzae_rxn05481_c0 upper bound + 10 oryzae_UREAt lower bound + 10 oryzae_UREAt upper bound + 10 oryzae__12PPDRtex lower bound + 10 oryzae__12PPDRtex upper bound + 10 oryzae_rxn07921_c0 lower bound + 10 oryzae_rxn07921_c0 upper bound + 10 oryzae_rxn08032_c0 lower bound + 10 oryzae_rxn08032_c0 upper bound + 10 oryzae_rxn08276_c0 lower bound + 10 oryzae_rxn08276_c0 upper bound + 10 oryzae_DMSOtex lower bound + 10 oryzae_DMSOtex upper bound + 10 oryzae_rxn08359_c0 lower bound + 10 oryzae_rxn08359_c0 upper bound + 10 oryzae_ETOHt lower bound + 10 oryzae_ETOHt upper bound + 10 oryzae_rxn08461_c0 lower bound + 10 oryzae_rxn08461_c0 upper bound + 10 oryzae_rxn08635_c0 lower bound + 10 oryzae_rxn08635_c0 upper bound + 10 oryzae_H2O2t lower bound + 10 oryzae_H2O2t upper bound + 10 oryzae_H2St lower bound + 10 oryzae_H2St upper bound + 10 oryzae_rxn08691_c0 lower bound + 10 oryzae_rxn08691_c0 upper bound + 10 oryzae_INDOLEtex lower bound + 10 oryzae_INDOLEtex upper bound + 10 oryzae_rxn08956_c0 lower bound + 10 oryzae_rxn08956_c0 upper bound + 10 oryzae_rxn08966_c0 lower bound + 10 oryzae_rxn08966_c0 upper bound + 10 oryzae_rxn09169_c0 lower bound + 10 oryzae_rxn09169_c0 upper bound + 10 oryzae_rxn09317_c0 lower bound + 10 oryzae_rxn09317_c0 upper bound + 10 oryzae_rxn10470_c0 lower bound + 10 oryzae_rxn10470_c0 upper bound + 10 oryzae_CH4t lower bound + 10 oryzae_CH4t upper bound + 10 oryzae_COt lower bound + 10 oryzae_COt upper bound + 10 oryzae_MEOHt2 lower bound + 10 oryzae_MEOHt2 upper bound + 10 oryzae_rxn10577_c0 lower bound + 10 oryzae_rxn10577_c0 upper bound + 10 oryzae_rxn31154_c0 lower bound + 10 oryzae_rxn31154_c0 upper bound + 10 oryzae_rxn39175_c0 lower bound + 10 oryzae_rxn39175_c0 upper bound + 10 oryzae_rxn90022_c0 lower bound + 10 oryzae_rxn90022_c0 upper bound + 10 oryzae_rxn90023_c0 lower bound + 10 oryzae_rxn90023_c0 upper bound + 10 oryzae_TF_h2o_oryzae_e lower bound + 10 oryzae_TF_h2o_oryzae_e upper bound + 10 oryzae_TF_no_oryzae_e lower bound + 10 oryzae_TF_no_oryzae_e upper bound + 10 oryzae_TF_cpd00075_oryzae_e0_oryzae_e lower bound + 10 oryzae_TF_cpd00075_oryzae_e0_oryzae_e upper bound + 10 oryzae_TF_pi_oryzae_e lower bound + 10 oryzae_TF_pi_oryzae_e upper bound + 10 oryzae_TF_cpd00023_oryzae_e0_oryzae_e lower bound + 10 oryzae_TF_cpd00023_oryzae_e0_oryzae_e upper bound + 10 oryzae_TF_cpd00027_oryzae_e0_oryzae_e lower bound + 10 oryzae_TF_cpd00027_oryzae_e0_oryzae_e upper bound + 10 oryzae_TF_cpd00028_oryzae_e0_oryzae_e lower bound + 10 oryzae_TF_cpd00028_oryzae_e0_oryzae_e upper bound + 10 oryzae_TF_mn2_oryzae_e lower bound + 10 oryzae_TF_mn2_oryzae_e upper bound + 10 oryzae_TF_zn2_oryzae_e lower bound + 10 oryzae_TF_zn2_oryzae_e upper bound + 10 oryzae_TF_cpd00039_oryzae_e0_oryzae_e lower bound + 10 oryzae_TF_cpd00039_oryzae_e0_oryzae_e upper bound + 10 oryzae_TF_cpd00041_oryzae_e0_oryzae_e lower bound + 10 oryzae_TF_cpd00041_oryzae_e0_oryzae_e upper bound + 10 oryzae_TF_so4_oryzae_e lower bound + 10 oryzae_TF_so4_oryzae_e upper bound + 10 oryzae_TF_cpd00051_oryzae_e0_oryzae_e lower bound + 10 oryzae_TF_cpd00051_oryzae_e0_oryzae_e upper bound + 10 oryzae_TF_cpd00053_oryzae_e0_oryzae_e lower bound + 10 oryzae_TF_cpd00053_oryzae_e0_oryzae_e upper bound + 10 oryzae_TF_cpd00064_oryzae_e0_oryzae_e lower bound + 10 oryzae_TF_cpd00064_oryzae_e0_oryzae_e upper bound + 10 oryzae_TF_cpd00107_oryzae_e0_oryzae_e lower bound + 10 oryzae_TF_cpd00107_oryzae_e0_oryzae_e upper bound + 10 oryzae_TF_cpd00108_oryzae_e0_oryzae_e lower bound + 10 oryzae_TF_cpd00108_oryzae_e0_oryzae_e upper bound + 10 oryzae_TF_cpd00118_oryzae_e0_oryzae_e lower bound + 10 oryzae_TF_cpd00118_oryzae_e0_oryzae_e upper bound + 10 oryzae_TF_cpd00119_oryzae_e0_oryzae_e lower bound + 10 oryzae_TF_cpd00119_oryzae_e0_oryzae_e upper bound + 10 oryzae_TF_cpd00129_oryzae_e0_oryzae_e lower bound + 10 oryzae_TF_cpd00129_oryzae_e0_oryzae_e upper bound + 10 oryzae_TF_cobalt2_oryzae_e lower bound + 10 oryzae_TF_cobalt2_oryzae_e upper bound + 10 oryzae_TF_cpd00154_oryzae_e0_oryzae_e lower bound + 10 oryzae_TF_cpd00154_oryzae_e0_oryzae_e upper bound + 10 oryzae_TF_cpd00156_oryzae_e0_oryzae_e lower bound + 10 oryzae_TF_cpd00156_oryzae_e0_oryzae_e upper bound + 10 oryzae_TF_cpd00161_oryzae_e0_oryzae_e lower bound + 10 oryzae_TF_cpd00161_oryzae_e0_oryzae_e upper bound + 10 oryzae_TF_cpd00179_oryzae_e0_oryzae_e lower bound + 10 oryzae_TF_cpd00179_oryzae_e0_oryzae_e upper bound + 10 oryzae_TF_no3_oryzae_e lower bound + 10 oryzae_TF_no3_oryzae_e upper bound + 10 oryzae_TF_cpd00224_oryzae_e0_oryzae_e lower bound + 10 oryzae_TF_cpd00224_oryzae_e0_oryzae_e upper bound + 10 oryzae_TF_ni2_oryzae_e lower bound + 10 oryzae_TF_ni2_oryzae_e upper bound + 10 oryzae_TF_cpd00264_oryzae_e0_oryzae_e lower bound + 10 oryzae_TF_cpd00264_oryzae_e0_oryzae_e upper bound + 10 oryzae_TF_cpd00268_oryzae_e0_oryzae_e lower bound + 10 oryzae_TF_cpd00268_oryzae_e0_oryzae_e upper bound + 10 oryzae_TF_cpd00322_oryzae_e0_oryzae_e lower bound + 10 oryzae_TF_cpd00322_oryzae_e0_oryzae_e upper bound + 10 oryzae_TF_cpd00266_oryzae_e0_oryzae_e lower bound + 10 oryzae_TF_cpd00266_oryzae_e0_oryzae_e upper bound + 10 oryzae_TF_cpd03724_oryzae_e0_oryzae_e lower bound + 10 oryzae_TF_cpd03724_oryzae_e0_oryzae_e upper bound + 10 oryzae_TF_cpd08305_oryzae_e0_oryzae_e lower bound + 10 oryzae_TF_cpd08305_oryzae_e0_oryzae_e upper bound + 10 oryzae_TF_fe3_oryzae_e lower bound + 10 oryzae_TF_fe3_oryzae_e upper bound + 10 oryzae_TF_h_oryzae_e lower bound + 10 oryzae_TF_h_oryzae_e upper bound + 10 oryzae_TF_cpd00092_oryzae_e0_oryzae_e lower bound + 10 oryzae_TF_cpd00092_oryzae_e0_oryzae_e upper bound + 10 oryzae_TF_cpd00309_oryzae_e0_oryzae_e lower bound + 10 oryzae_TF_cpd00309_oryzae_e0_oryzae_e upper bound + 10 oryzae_TF_cpd00311_oryzae_e0_oryzae_e lower bound + 10 oryzae_TF_cpd00311_oryzae_e0_oryzae_e upper bound + 10 oryzae_TF_mal__L_oryzae_e lower bound + 10 oryzae_TF_mal__L_oryzae_e upper bound + 10 oryzae_TF_na1_oryzae_e lower bound + 10 oryzae_TF_na1_oryzae_e upper bound + 10 oryzae_TF_cpd00035_oryzae_e0_oryzae_e lower bound + 10 oryzae_TF_cpd00035_oryzae_e0_oryzae_e upper bound + 10 oryzae_TF_cpd00060_oryzae_e0_oryzae_e lower bound + 10 oryzae_TF_cpd00060_oryzae_e0_oryzae_e upper bound + 10 oryzae_TF_cpd00084_oryzae_e0_oryzae_e lower bound + 10 oryzae_TF_cpd00084_oryzae_e0_oryzae_e upper bound + 10 oryzae_TF_nh3_oryzae_e lower bound + 10 oryzae_TF_nh3_oryzae_e upper bound + 10 oryzae_TF_cpd00020_oryzae_e0_oryzae_e lower bound + 10 oryzae_TF_cpd00020_oryzae_e0_oryzae_e upper bound + 10 oryzae_TF_ac_oryzae_e lower bound + 10 oryzae_TF_ac_oryzae_e upper bound + 10 oryzae_TF_cpd04098_oryzae_e0_oryzae_e lower bound + 10 oryzae_TF_cpd04098_oryzae_e0_oryzae_e upper bound + 10 oryzae_TF_ca2_oryzae_e lower bound + 10 oryzae_TF_ca2_oryzae_e upper bound + 10 oryzae_TF_cd2_oryzae_e lower bound + 10 oryzae_TF_cd2_oryzae_e upper bound + 10 oryzae_TF_cro4_oryzae_e lower bound + 10 oryzae_TF_cro4_oryzae_e upper bound + 10 oryzae_TF_cu2_oryzae_e lower bound + 10 oryzae_TF_cu2_oryzae_e upper bound + 10 oryzae_TF_fe2_oryzae_e lower bound + 10 oryzae_TF_fe2_oryzae_e upper bound + 10 oryzae_TF_for_oryzae_e lower bound + 10 oryzae_TF_for_oryzae_e upper bound + 10 oryzae_TF_cpd00082_oryzae_e0_oryzae_e lower bound + 10 oryzae_TF_cpd00082_oryzae_e0_oryzae_e upper bound + 10 oryzae_TF_fum_oryzae_e lower bound + 10 oryzae_TF_fum_oryzae_e upper bound + 10 oryzae_TF_cpd00121_oryzae_e0_oryzae_e lower bound + 10 oryzae_TF_cpd00121_oryzae_e0_oryzae_e upper bound + 10 oryzae_TF_k_oryzae_e lower bound + 10 oryzae_TF_k_oryzae_e upper bound + 10 oryzae_TF_cpd00208_oryzae_e0_oryzae_e lower bound + 10 oryzae_TF_cpd00208_oryzae_e0_oryzae_e upper bound + 10 oryzae_TF_cpd01262_oryzae_e0_oryzae_e lower bound + 10 oryzae_TF_cpd01262_oryzae_e0_oryzae_e upper bound + 10 oryzae_TF_mobd_oryzae_e lower bound + 10 oryzae_TF_mobd_oryzae_e upper bound + 10 oryzae_TF_ppa_oryzae_e lower bound + 10 oryzae_TF_ppa_oryzae_e upper bound + 10 oryzae_TF_ppi_oryzae_e lower bound + 10 oryzae_TF_ppi_oryzae_e upper bound + 10 oryzae_TF_cpd01132_oryzae_e0_oryzae_e lower bound + 10 oryzae_TF_cpd01132_oryzae_e0_oryzae_e upper bound + 10 oryzae_TF_cpd00396_oryzae_e0_oryzae_e lower bound + 10 oryzae_TF_cpd00396_oryzae_e0_oryzae_e upper bound + 10 oryzae_TF_succ_oryzae_e lower bound + 10 oryzae_TF_succ_oryzae_e upper bound + 10 oryzae_TF_cpd01217_oryzae_e0_oryzae_e lower bound + 10 oryzae_TF_cpd01217_oryzae_e0_oryzae_e upper bound + 10 oryzae_TF_cpd00132_oryzae_e0_oryzae_e lower bound + 10 oryzae_TF_cpd00132_oryzae_e0_oryzae_e upper bound + 10 oryzae_TF_cl_oryzae_e lower bound + 10 oryzae_TF_cl_oryzae_e upper bound + 10 oryzae_TF_cpd01015_oryzae_e0_oryzae_e lower bound + 10 oryzae_TF_cpd01015_oryzae_e0_oryzae_e upper bound + 10 oryzae_TF_cpd00277_oryzae_e0_oryzae_e lower bound + 10 oryzae_TF_cpd00277_oryzae_e0_oryzae_e upper bound + 10 oryzae_TF_cpd01107_oryzae_e0_oryzae_e lower bound + 10 oryzae_TF_cpd01107_oryzae_e0_oryzae_e upper bound + 10 oryzae_TF_cpd01741_oryzae_e0_oryzae_e lower bound + 10 oryzae_TF_cpd01741_oryzae_e0_oryzae_e upper bound + 10 oryzae_TF_cpd03847_oryzae_e0_oryzae_e lower bound + 10 oryzae_TF_cpd03847_oryzae_e0_oryzae_e upper bound + 10 oryzae_TF_cpd15298_oryzae_e0_oryzae_e lower bound + 10 oryzae_TF_cpd15298_oryzae_e0_oryzae_e upper bound + 10 oryzae_TF_cpd00214_oryzae_e0_oryzae_e lower bound + 10 oryzae_TF_cpd00214_oryzae_e0_oryzae_e upper bound + 10 oryzae_TF_cpd15237_oryzae_e0_oryzae_e lower bound + 10 oryzae_TF_cpd15237_oryzae_e0_oryzae_e upper bound + 10 oryzae_TF_cpd01080_oryzae_e0_oryzae_e lower bound + 10 oryzae_TF_cpd01080_oryzae_e0_oryzae_e upper bound + 10 oryzae_TF_cpd15269_oryzae_e0_oryzae_e lower bound + 10 oryzae_TF_cpd15269_oryzae_e0_oryzae_e upper bound + 10 oryzae_TF_cpd01113_oryzae_e0_oryzae_e lower bound + 10 oryzae_TF_cpd01113_oryzae_e0_oryzae_e upper bound + 10 oryzae_TF_cpd03846_oryzae_e0_oryzae_e lower bound + 10 oryzae_TF_cpd03846_oryzae_e0_oryzae_e upper bound + 10 oryzae_TF_hg2_oryzae_e lower bound + 10 oryzae_TF_hg2_oryzae_e upper bound + 10 oryzae_TF_cpd03587_oryzae_e0_oryzae_e lower bound + 10 oryzae_TF_cpd03587_oryzae_e0_oryzae_e upper bound + 10 oryzae_TF_cpd01399_oryzae_e0_oryzae_e lower bound + 10 oryzae_TF_cpd01399_oryzae_e0_oryzae_e upper bound + 10 oryzae_TF_mg2_oryzae_e lower bound + 10 oryzae_TF_mg2_oryzae_e upper bound + 10 oryzae_TF_cpd00305_oryzae_e0_oryzae_e lower bound + 10 oryzae_TF_cpd00305_oryzae_e0_oryzae_e upper bound + 10 oryzae_TF_cpd04097_oryzae_e0_oryzae_e lower bound + 10 oryzae_TF_cpd04097_oryzae_e0_oryzae_e upper bound + 10 oryzae_TF_cpd00489_oryzae_e0_oryzae_e lower bound + 10 oryzae_TF_cpd00489_oryzae_e0_oryzae_e upper bound + 10 oryzae_TF_cpd00185_oryzae_e0_oryzae_e lower bound + 10 oryzae_TF_cpd00185_oryzae_e0_oryzae_e upper bound + 10 oryzae_TF_cpd00010_oryzae_e0_oryzae_e lower bound + 10 oryzae_TF_cpd00010_oryzae_e0_oryzae_e upper bound + 10 oryzae_TF_cpd15494_oryzae_e0_oryzae_e lower bound + 10 oryzae_TF_cpd15494_oryzae_e0_oryzae_e upper bound + 10 oryzae_TF_cpd00794_oryzae_e0_oryzae_e lower bound + 10 oryzae_TF_cpd00794_oryzae_e0_oryzae_e upper bound + 10 oryzae_TF_cpd00054_oryzae_e0_oryzae_e lower bound + 10 oryzae_TF_cpd00054_oryzae_e0_oryzae_e upper bound + 10 oryzae_TF_cpd11976_oryzae_e0_oryzae_e lower bound + 10 oryzae_TF_cpd11976_oryzae_e0_oryzae_e upper bound + 10 oryzae_TF_cpd00133_oryzae_e0_oryzae_e lower bound + 10 oryzae_TF_cpd00133_oryzae_e0_oryzae_e upper bound + 10 oryzae_TF_cpd00153_oryzae_e0_oryzae_e lower bound + 10 oryzae_TF_cpd00153_oryzae_e0_oryzae_e upper bound + 10 oryzae_TF_cpd00210_oryzae_e0_oryzae_e lower bound + 10 oryzae_TF_cpd00210_oryzae_e0_oryzae_e upper bound + 10 oryzae_TF_cpd00380_oryzae_e0_oryzae_e lower bound + 10 oryzae_TF_cpd00380_oryzae_e0_oryzae_e upper bound + 10 oryzae_TF_cpd00109_oryzae_e0_oryzae_e lower bound + 10 oryzae_TF_cpd00109_oryzae_e0_oryzae_e upper bound + 10 oryzae_TF_cpd15561_oryzae_e0_oryzae_e lower bound + 10 oryzae_TF_cpd15561_oryzae_e0_oryzae_e upper bound + 10 oryzae_TF_cpd00110_oryzae_e0_oryzae_e lower bound + 10 oryzae_TF_cpd00110_oryzae_e0_oryzae_e upper bound + 10 oryzae_TF_cpd15560_oryzae_e0_oryzae_e lower bound + 10 oryzae_TF_cpd15560_oryzae_e0_oryzae_e upper bound + 10 oryzae_TF_cpd00006_oryzae_e0_oryzae_e lower bound + 10 oryzae_TF_cpd00006_oryzae_e0_oryzae_e upper bound + 10 oryzae_TF_cpd11451_oryzae_e0_oryzae_e lower bound + 10 oryzae_TF_cpd11451_oryzae_e0_oryzae_e upper bound + 10 oryzae_TF_cpd11606_oryzae_e0_oryzae_e lower bound + 10 oryzae_TF_cpd11606_oryzae_e0_oryzae_e upper bound + 10 oryzae_TF_cpd17027_oryzae_e0_oryzae_e lower bound + 10 oryzae_TF_cpd17027_oryzae_e0_oryzae_e upper bound + 10 oryzae_TF_aso4_oryzae_e lower bound + 10 oryzae_TF_aso4_oryzae_e upper bound + 10 oryzae_TF_cpd00281_oryzae_e0_oryzae_e lower bound + 10 oryzae_TF_cpd00281_oryzae_e0_oryzae_e upper bound + 10 oryzae_TF_cpd00138_oryzae_e0_oryzae_e lower bound + 10 oryzae_TF_cpd00138_oryzae_e0_oryzae_e upper bound + 10 oryzae_TF_cpd01133_oryzae_e0_oryzae_e lower bound + 10 oryzae_TF_cpd01133_oryzae_e0_oryzae_e upper bound + 10 oryzae_TF_cpd00180_oryzae_e0_oryzae_e lower bound + 10 oryzae_TF_cpd00180_oryzae_e0_oryzae_e upper bound + 10 oryzae_TF_cpd02733_oryzae_e0_oryzae_e lower bound + 10 oryzae_TF_cpd02733_oryzae_e0_oryzae_e upper bound + 10 oryzae_TF_cpd01354_oryzae_e0_oryzae_e lower bound + 10 oryzae_TF_cpd01354_oryzae_e0_oryzae_e upper bound + 10 oryzae_TF_cpd03808_oryzae_e0_oryzae_e lower bound + 10 oryzae_TF_cpd03808_oryzae_e0_oryzae_e upper bound + 10 oryzae_TF_co2_oryzae_e lower bound + 10 oryzae_TF_co2_oryzae_e upper bound + 10 oryzae_TF_o2_oryzae_e lower bound + 10 oryzae_TF_o2_oryzae_e upper bound + 10 oryzae_TF_cpd01981_oryzae_e0_oryzae_e lower bound + 10 oryzae_TF_cpd01981_oryzae_e0_oryzae_e upper bound + 10 oryzae_TF_cpd00073_oryzae_e0_oryzae_e lower bound + 10 oryzae_TF_cpd00073_oryzae_e0_oryzae_e upper bound + 10 oryzae_TF_cpd01861_oryzae_e0_oryzae_e lower bound + 10 oryzae_TF_cpd01861_oryzae_e0_oryzae_e upper bound + 10 oryzae_TF_cpd00453_oryzae_e0_oryzae_e lower bound + 10 oryzae_TF_cpd00453_oryzae_e0_oryzae_e upper bound + 10 oryzae_TF_cpd00071_oryzae_e0_oryzae_e lower bound + 10 oryzae_TF_cpd00071_oryzae_e0_oryzae_e upper bound + 10 oryzae_TF_cpd00150_oryzae_e0_oryzae_e lower bound + 10 oryzae_TF_cpd00150_oryzae_e0_oryzae_e upper bound + 10 oryzae_TF_cpd08021_oryzae_e0_oryzae_e lower bound + 10 oryzae_TF_cpd08021_oryzae_e0_oryzae_e upper bound + 10 oryzae_TF_cpd00450_oryzae_e0_oryzae_e lower bound + 10 oryzae_TF_cpd00450_oryzae_e0_oryzae_e upper bound + 10 oryzae_TF_cpd00363_oryzae_e0_oryzae_e lower bound + 10 oryzae_TF_cpd00363_oryzae_e0_oryzae_e upper bound + 10 oryzae_TF_cpd00055_oryzae_e0_oryzae_e lower bound + 10 oryzae_TF_cpd00055_oryzae_e0_oryzae_e upper bound + 10 oryzae_TF_cpd00448_oryzae_e0_oryzae_e lower bound + 10 oryzae_TF_cpd00448_oryzae_e0_oryzae_e upper bound + 10 oryzae_TF_cpd00025_oryzae_e0_oryzae_e lower bound + 10 oryzae_TF_cpd00025_oryzae_e0_oryzae_e upper bound + 10 oryzae_TF_cpd00239_oryzae_e0_oryzae_e lower bound + 10 oryzae_TF_cpd00239_oryzae_e0_oryzae_e upper bound + 10 oryzae_TF_cpd11640_oryzae_e0_oryzae_e lower bound + 10 oryzae_TF_cpd11640_oryzae_e0_oryzae_e upper bound + 10 oryzae_TF_cpd00359_oryzae_e0_oryzae_e lower bound + 10 oryzae_TF_cpd00359_oryzae_e0_oryzae_e upper bound + 10 oryzae_TF_cpd00659_oryzae_e0_oryzae_e lower bound + 10 oryzae_TF_cpd00659_oryzae_e0_oryzae_e upper bound + 10 oryzae_TF_cpd00371_oryzae_e0_oryzae_e lower bound + 10 oryzae_TF_cpd00371_oryzae_e0_oryzae_e upper bound + 10 oryzae_TF_cpd00811_oryzae_e0_oryzae_e lower bound + 10 oryzae_TF_cpd00811_oryzae_e0_oryzae_e upper bound + 10 oryzae_TF_cpd00324_oryzae_e0_oryzae_e lower bound + 10 oryzae_TF_cpd00324_oryzae_e0_oryzae_e upper bound + 10 oryzae_TF_cpd01024_oryzae_e0_oryzae_e lower bound + 10 oryzae_TF_cpd01024_oryzae_e0_oryzae_e upper bound + 10 oryzae_TF_cpd00204_oryzae_e0_oryzae_e lower bound + 10 oryzae_TF_cpd00204_oryzae_e0_oryzae_e upper bound + 10 oryzae_TF_cpd00116_oryzae_e0_oryzae_e lower bound + 10 oryzae_TF_cpd00116_oryzae_e0_oryzae_e upper bound + 10 oryzae_TF_cpd00528_oryzae_e0_oryzae_e lower bound + 10 oryzae_TF_cpd00528_oryzae_e0_oryzae_e upper bound + 10 oryzae_TF_cpd11632_oryzae_e0_oryzae_e lower bound + 10 oryzae_TF_cpd11632_oryzae_e0_oryzae_e upper bound + 10 oryzae_TF_cpd03662_oryzae_e0_oryzae_e lower bound + 10 oryzae_TF_cpd03662_oryzae_e0_oryzae_e upper bound + 10 oryzae_TF_cpd00178_oryzae_e0_oryzae_e lower bound + 10 oryzae_TF_cpd00178_oryzae_e0_oryzae_e upper bound + 10 oryzae_TF_cpd01618_oryzae_e0_oryzae_e lower bound + 10 oryzae_TF_cpd01618_oryzae_e0_oryzae_e upper bound + 10 oryzae_rxn05683_c0 lower bound + 10 oryzae_rxn05683_c0 upper bound + 10 oryzae_bio1 upper bound + 10 oryzae_DM_oryzae_cpd01042_oryzae_c0_oryzae_c upper bound + 10 oryzae_TF_but_oryzae_e lower bound + 10 oryzae_TF_but_oryzae_e upper bound + 10 oryzae_bio_cpd11416_c0 upper bound + 10 oryzae_RBFSb_oryzae_c upper bound + 10 oryzae_BPNT_oryzae_c upper bound + 10 oryzae_ADSHm_oryzae_c lower bound + 10 oryzae_ADSHm_oryzae_c upper bound + 10 oryzae_rxn00224_oryzae_c0_oryzae_c lower bound + 10 oryzae_rxn00224_oryzae_c0_oryzae_c upper bound + 10 oryzae_ORDCh_oryzae_c upper bound + 10 oryzae_APAT2rm_oryzae_c lower bound + 10 oryzae_APAT2rm_oryzae_c upper bound + 10 oryzae_rxn01265_oryzae_c0_oryzae_c lower bound + 10 oryzae_DPR_oryzae_c lower bound + 10 oryzae_DPR_oryzae_c upper bound + 10 oryzae_SHCHF_oryzae_c lower bound + 10 oryzae_SHCHD2_oryzae_c upper bound + 10 oryzae_rxn03108_oryzae_c0_oryzae_c lower bound + 10 oryzae_rxn03108_oryzae_c0_oryzae_c upper bound + 10 oryzae_RZ5PP_oryzae_c upper bound + 10 oryzae_ADOCBIK_oryzae_c upper bound + 10 oryzae_ADOCBLS_oryzae_c lower bound + 10 oryzae_ADOCBLS_oryzae_c upper bound + 10 oryzae_AUS_oryzae_c upper bound + 10 oryzae_PYDXS_oryzae_c upper bound + 10 oryzae_rxn05275_oryzae_c0_oryzae_c upper bound + 10 oryzae_rxn05276_oryzae_c0_oryzae_c upper bound + 10 oryzae_rxn06023_oryzae_c0_oryzae_c lower bound + 10 oryzae_rxn06023_oryzae_c0_oryzae_c upper bound + 10 oryzae_rxn06848_oryzae_c0_oryzae_c lower bound + 10 oryzae_rxn06865_oryzae_c0_oryzae_c lower bound + 10 oryzae_rxn08014_oryzae_c0_oryzae_c upper bound + 10 oryzae_rxn08020_oryzae_c0_oryzae_c upper bound + 10 oryzae_rxn08311_oryzae_c0_oryzae_c upper bound + 10 oryzae_rxn08583_oryzae_c0_oryzae_c lower bound + 10 oryzae_rxn08583_oryzae_c0_oryzae_c upper bound + 10 oryzae_rxn08618_oryzae_c0_oryzae_c upper bound + 10 oryzae_rxn08619_oryzae_c0_oryzae_c lower bound + 10 oryzae_rxn08619_oryzae_c0_oryzae_c upper bound + 10 oryzae_rxn08620_oryzae_c0_oryzae_c lower bound + 10 oryzae_rxn08620_oryzae_c0_oryzae_c upper bound + 10 oryzae_rxn08708_oryzae_c0_oryzae_c upper bound + 10 oryzae_rxn08709_oryzae_c0_oryzae_c upper bound + 10 oryzae_rxn08710_oryzae_c0_oryzae_c upper bound + 10 oryzae_HEPT2_oryzae_c lower bound + 10 oryzae_HEPT2_oryzae_c upper bound + 10 oryzae_rxn08712_oryzae_c0_oryzae_c lower bound + 10 oryzae_rxn08712_oryzae_c0_oryzae_c upper bound + 10 oryzae_rxn08713_oryzae_c0_oryzae_c lower bound + 10 oryzae_rxn08713_oryzae_c0_oryzae_c upper bound + 10 oryzae_rxn08954_oryzae_c0_oryzae_c upper bound + 10 oryzae_rxn09106_oryzae_c0_oryzae_c upper bound + 10 oryzae_rxn09113_oryzae_c0_oryzae_c upper bound + 10 oryzae_rxn09210_oryzae_c0_oryzae_c upper bound + 10 oryzae_rxn09225_oryzae_c0_oryzae_c upper bound + 10 oryzae_rxn09427_oryzae_c0_oryzae_c upper bound + 10 oryzae_rxn10199_oryzae_c0_oryzae_c lower bound + 10 oryzae_rxn10199_oryzae_c0_oryzae_c upper bound + 10 oryzae_rxn10204_oryzae_c0_oryzae_c upper bound + 10 oryzae_rxn10205_oryzae_c0_oryzae_c upper bound + 10 oryzae_rxn10206_oryzae_c0_oryzae_c upper bound + 10 oryzae_rxn10213_oryzae_c0_oryzae_c upper bound + 10 oryzae_rxn10214_oryzae_c0_oryzae_c upper bound + 10 oryzae_rxn10215_oryzae_c0_oryzae_c upper bound + 10 oryzae_rxn10220_oryzae_c0_oryzae_c lower bound + 10 oryzae_rxn10220_oryzae_c0_oryzae_c upper bound + 10 oryzae_rxn10221_oryzae_c0_oryzae_c lower bound + 10 oryzae_rxn10221_oryzae_c0_oryzae_c upper bound + 10 oryzae_rxn10226_oryzae_c0_oryzae_c upper bound + 10 oryzae_rxn10227_oryzae_c0_oryzae_c upper bound + 10 oryzae_rxn10259_oryzae_c0_oryzae_c lower bound + 10 oryzae_rxn10259_oryzae_c0_oryzae_c upper bound + 10 oryzae_rxn10260_oryzae_c0_oryzae_c lower bound + 10 oryzae_rxn10260_oryzae_c0_oryzae_c upper bound + 10 oryzae_rxn10265_oryzae_c0_oryzae_c upper bound + 10 oryzae_rxn10266_oryzae_c0_oryzae_c upper bound + 10 oryzae_rxn10336_oryzae_c0_oryzae_c lower bound + 10 oryzae_rxn10336_oryzae_c0_oryzae_c upper bound + 10 oryzae_rxn10337_oryzae_c0_oryzae_c lower bound + 10 oryzae_rxn10337_oryzae_c0_oryzae_c upper bound + 10 oryzae_rxn10338_oryzae_c0_oryzae_c lower bound + 10 oryzae_rxn10338_oryzae_c0_oryzae_c upper bound + 10 oryzae_rxn15947_oryzae_c0_oryzae_c lower bound + 10 oryzae_rxn15947_oryzae_c0_oryzae_c upper bound + 10 oryzae_rxn15949_oryzae_c0_oryzae_c upper bound + 10 oryzae_rxn16823_oryzae_c0_oryzae_c upper bound + 10 oryzae_rxn23042_oryzae_c0_oryzae_c upper bound + 10 oryzae_rxn90017_oryzae_c0_oryzae_c upper bound + 10 oryzae_rxn90071_oryzae_c0_oryzae_c lower bound + 10 oryzae_rxn90071_oryzae_c0_oryzae_c upper bound + 10 oryzae_TF_cpd00137_oryzae_e0_oryzae_e lower bound + 10 oryzae_TF_cpd00137_oryzae_e0_oryzae_e upper bound + 10 oryzae_TF_cpd00033_oryzae_e0_oryzae_e lower bound + 10 oryzae_TF_cpd00033_oryzae_e0_oryzae_e upper bound + 10 oryzae_TF_cpd00221_oryzae_e0_oryzae_e lower bound + 10 oryzae_TF_cpd00221_oryzae_e0_oryzae_e upper bound + 10 oryzae_TF_cpd00105_oryzae_e0_oryzae_e lower bound + 10 oryzae_TF_cpd00105_oryzae_e0_oryzae_e upper bound + 10 oryzae_TF_cpd00017_oryzae_e0_oryzae_e lower bound + 10 oryzae_TF_cpd00017_oryzae_e0_oryzae_e upper bound + 10 oryzae_TF_cpd00038_oryzae_e0_oryzae_e lower bound + 10 oryzae_TF_cpd00038_oryzae_e0_oryzae_e upper bound + 10 oryzae_TF_cpd00136_oryzae_e0_oryzae_e lower bound + 10 oryzae_TF_cpd00136_oryzae_e0_oryzae_e upper bound + 10 oryzae_TF_cpd00220_oryzae_e0_oryzae_e lower bound + 10 oryzae_TF_cpd00220_oryzae_e0_oryzae_e upper bound + 10 oryzae_ARGN_oryzae_c upper bound + 10 oryzae_ABTA_oryzae_c lower bound + 10 oryzae_ABTA_oryzae_c upper bound + 10 oryzae_rxn01233_oryzae_c0_oryzae_c upper bound + 10 oryzae_rxn08333_oryzae_c0_oryzae_c upper bound + 10 oryzae_rxn12549_c0 lower
(continued) bound + 10 oryzae_rxn12549_c0 upper bound + 10 oryzae_rxn00326_oryzae_c0_oryzae_c lower bound + 10 oryzae_rxn00326_oryzae_c0_oryzae_c upper bound + 10 oryzae_rxn01391_oryzae_c0_oryzae_c lower bound + 10 oryzae_rxn01391_oryzae_c0_oryzae_c upper bound + 10 oryzae_rxn01392_oryzae_c0_oryzae_c lower bound + 10 oryzae_rxn01392_oryzae_c0_oryzae_c upper bound + 10 oryzae_OXCDC_oryzae_c upper bound + 10 oryzae_FORCT_oryzae_c lower bound + 10 oryzae_FORCT_oryzae_c upper bound + 10 oryzae_rxn08797_oryzae_c0_oryzae_c lower bound + 10 oryzae_rxn08797_oryzae_c0_oryzae_c upper bound + 10 oryzae_PYNP2r_oryzae_c lower bound + 10 oryzae_PYNP2r_oryzae_c upper bound + 10 oryzae_rxn05211_c0 lower bound + 10 oryzae_rxn05211_c0 upper bound + 10 oryzae_L_LACt2r lower bound + 10 oryzae_L_LACt2r upper bound + 10 oryzae_GLYt2m lower bound + 10 oryzae_GLYt2m upper bound + 10 oryzae_D_LACt2 lower bound + 10 oryzae_D_LACt2 upper bound + 10 oryzae_R01465m_oryzae_c upper bound + 10 oryzae_RIBabc upper bound + 10 oryzae_rxn05243_c0 lower bound + 10 oryzae_rxn05243_c0 upper bound + 10 oryzae_rxn90094_c0 lower bound + 10 oryzae_rxn90094_c0 upper bound + 10 oryzae_rxn02230_oryzae_c0_oryzae_c lower bound + 10 oryzae_rxn02230_oryzae_c0_oryzae_c upper bound + 10 oryzae_VALt4 lower bound + 10 oryzae_VALt4 upper bound + 10 oryzae_rxn09306_c0 lower bound + 10 oryzae_rxn09306_c0 upper bound + 10 oryzae_ASNt2m lower bound + 10 oryzae_ASNt2m upper bound + 10 oryzae_rxn03618_oryzae_c0_oryzae_c lower bound + 10 oryzae_rxn03618_oryzae_c0_oryzae_c upper bound + 10 oryzae_rxn03981_oryzae_c0_oryzae_c lower bound + 10 oryzae_rxn03981_oryzae_c0_oryzae_c upper bound + 10 oryzae_rxn06139_oryzae_c0_oryzae_c lower bound + 10 oryzae_rxn06139_oryzae_c0_oryzae_c upper bound + 10 oryzae_rxn08318_c0 lower bound + 10 oryzae_rxn08318_c0 upper bound + 10 oryzae_rxn15991_oryzae_c0_oryzae_c lower bound + 10 oryzae_rxn15991_oryzae_c0_oryzae_c upper bound + 10 oryzae_rxn90019_c0 upper bound + 10 oryzae_SERt2m lower bound + 10 oryzae_SERt2m upper bound + 10 oryzae_GPDDA4_oryzae_c upper bound + 10 oryzae_rxn10223_oryzae_c0_oryzae_c lower bound + 10 oryzae_rxn10223_oryzae_c0_oryzae_c upper bound + 10 oryzae_rxn10262_oryzae_c0_oryzae_c lower bound + 10 oryzae_rxn10262_oryzae_c0_oryzae_c upper bound + 10 oryzae_LDH_D_oryzae_c lower bound + 10 oryzae_LDH_D_oryzae_c upper bound + 10 oryzae_rxn05644_c0 upper bound + 10 oryzae_rxn06043_oryzae_c0_oryzae_c lower bound + 10 oryzae_rxn06043_oryzae_c0_oryzae_c upper bound + 10 oryzae_rxn06045_oryzae_c0_oryzae_c lower bound + 10 oryzae_rxn06045_oryzae_c0_oryzae_c upper bound + 10 oryzae_rxn09696_c0 lower bound + 10 oryzae_rxn09696_c0 upper bound + 10 oryzae_rxn29736_c0 lower bound + 10 oryzae_CHRPL_oryzae_c lower bound + 10 oryzae_rxn05224_c0 lower bound + 10 oryzae_rxn05224_c0 upper bound + 10 oryzae_ClO4tex upper bound + 10 oryzae_PCR_AB upper bound + 10 oryzae_TF_clo4_oryzae_e lower bound + 10 oryzae_TF_clo4_oryzae_e upper bound + 10 oryzae_HYD2pp upper bound + 10 oryzae_CYTMQOR3pp upper bound + 10 oryzae_FDH5pp_1 upper bound + 10 oryzae_NO3R2pp upper bound + 10 oryzae_NTRIR2x_oryzae_c upper bound + 10 oryzae_FORtppi upper bound + 10 oryzae_Htex lower bound + 10 oryzae_Htex upper bound + 10 oryzae_PItex lower bound + 10 oryzae_PItex upper bound + 10 oryzae_PCR_AB2 upper bound + 10 oryzae_TF_clo3_oryzae_e lower bound + 10 oryzae_TF_clo3_oryzae_e upper bound + 10 oryzae_ClO3tex lower bound + 10 oryzae_ClO3tex upper bound + 10 oryzae_O2tpp lower bound + 10 oryzae_O2tpp upper bound + 10 oryzae_O2tex lower bound + 10 oryzae_O2tex upper bound + 10 oryzae_TF_clo2_oryzae_e lower bound + 10 oryzae_TF_clo2_oryzae_e upper bound + 10 oryzae_CLO2tex lower bound + 10 oryzae_CLO2tex upper bound + 10 oryzae_TF_lac__L_oryzae_e lower bound + 10 oryzae_TF_lac__L_oryzae_e upper bound + 10 oryzae_LACtex lower bound + 10 oryzae_LACtex upper bound + 10 oryzae_LACtpp lower bound + 10 oryzae_LACtpp upper bound + 10 oryzae_TF_fol_oryzae_e lower bound + 10 oryzae_TF_fol_oryzae_e upper bound + 10 oryzae_to_community_biomass upper bound | fraction_reaction | - | - | -
oryzae_bio1: Bacterial Gram-negative biomass reaction | 34.9229 H2O0 [oryzae_c] + 0.00394668 TPP0 [oryzae_c] + 0.00729445 Fe2+0 [oryzae_c] + 0.00729445 fe30 [oryzae_c] + 40.1655 ATP0 [oryzae_c] + 0.00394668 NAD0 [oryzae_c] + 0.249808 L-Glutamate0 [oryzae_c] + 0.249808 L-Glutamine0 [oryzae_c] + 0.00394668 NADP0 [oryzae_c] + 0.00394668 CoA0 [oryzae_c] + 0.136423 UTP0 [oryzae_c] + 0.00394668 FAD0 [oryzae_c] + 0.145888 L-Methionine0 [oryzae_c] + 0.00394668 S-Adenosyl-L-methionine0 [oryzae_c] + 0.204842 L-Serine0 [oryzae_c] + 0.487625 L-Alanine0 [oryzae_c] + 0.203372 GTP0 [oryzae_c] + 0.228824 L-Aspartate0 [oryzae_c] + 0.581552 Glycine0 [oryzae_c] + 0.325749 L-Lysine0 [oryzae_c] + 0.228824 L-Asparagine0 [oryzae_c] + 0.00394668 GSH0 [oryzae_c] + 0.00729445 Sulfate0 [oryzae_c] + 0.00394668 Riboflavin0 [oryzae_c] + 0.280784 L-Arginine0 [oryzae_c] + 0.126318 CTP0 [oryzae_c] + 0.0539585 L-Tryptophan0 [oryzae_c] + 0.175865 L-Phenylalanine0 [oryzae_c] + 0.130899 L-Tyrosine0 [oryzae_c] + 0.0869331 L-Cysteine0 [oryzae_c] + 0.00394668 Tetrahydrofolate0 [oryzae_c] + 0.00394668 10-Formyltetrahydrofolate0 [oryzae_c] + 0.00394668 5-Methyltetrahydrofolate0 [oryzae_c] + 0.240815 L-Threonine0 [oryzae_c] + 0.427671 L-Leucine0 [oryzae_c] + 0.0246833 dATP0 [oryzae_c] + 0.00394668 Putrescine0 [oryzae_c] + 0.0899308 L-Histidine0 [oryzae_c] + 0.401691 L-Valine0 [oryzae_c] + 0.209839 L-Proline0 [oryzae_c] + 0.0254861 dCTP0 [oryzae_c] + 0.0254861 dGTP0 [oryzae_c] + 0.0246833 TTP0 [oryzae_c] + 0.275788 L-Isoleucine0 [oryzae_c] + 0.00729445 Co2+0 [oryzae_c] + 0.013799 Bactoprenyl diphosphate0 [oryzae_c] + 0.00394668 Heme0 [oryzae_c] + 0.00729445 Mn2+0 [oryzae_c] + 0.00729445 Zn2+0 [oryzae_c] + 0.00394668 Spermidine0 [oryzae_c] + 0.00394668 ACP0 [oryzae_c] + 0.00729445 Ca2+0 [oryzae_c] + 0.00729445 Cu2+0 [oryzae_c] + 0.00729445 K+0 [oryzae_c] + 0.00729445 Cl--c0 [oryzae_p] + 0.00394668 Calomide0 [oryzae_c] + 0.00729445 Mg0 [oryzae_c] + 0.0104044 phosphatidylethanolamine dioctadecanoyl0 [oryzae_c] + 0.0104044 Diisoheptadecanoylphosphatidylethanolamine0 [oryzae_c] + 0.0104044 Dianteisoheptadecanoylphosphatidylethanolamine0 [oryzae_c] + 0.00394668 Pyridoxal phosphate [oryzae_c] + 0.00394668 Siroheme [oryzae_c] + 0.0104044 Phosphatidylglycerol dioctadecanoyl [oryzae_c] + 0.0104044 Stearoylcardiolipin (B. subtilis) [oryzae_c] + 0.0104044 Diisoheptadecanoylphosphatidylglycerol [oryzae_c] + 0.0104044 Isoheptadecanoylcardiolipin (B. subtilis) [oryzae_c] + 0.0104044 Dianteisoheptadecanoylphosphatidylglycerol [oryzae_c] + 0.0104044 Anteisoheptadecanoylcardiolipin (B. subtilis) [oryzae_c] + 0.013799 core oligosaccharide lipid A [oryzae_c] + 0.013799 Peptidoglycan polymer (n subunits) [oryzae_c] + 0.01 oryzae_bio1 upper bound [fraction_reaction] -> 0.731928 PPi0 [oryzae_c] + 39.9927 Phosphate0 [oryzae_c] + 40 H+0 [oryzae_c] + 40 ADP0 [oryzae_c] + 0.00394668 Dimethylbenzimidazole0 [oryzae_c] + 0.00394668 Cobinamide0 [oryzae_c] + 0.00394668 apo-ACP [oryzae_c] + 0.013799 Peptidoglycan polymer (n-1 subunits) [oryzae_c] + Biomass [oryzae_bio] | several | - | - | -